Pathway: One carbon pool by folate - Geobacillus sp. GHH01
KEGG pathway ggh00670
Organism: Geobacillus sp. GHH01 (Prokaryotes > Bacteria > Bacilli > Geobacillus)
Genes are placed on KEGG's reference pathway by orthology. The organism may not use every step.
Class: Metabolism > Metabolism of cofactors and vitamins

C1-unit interconversion, prokaryotes (module M00140, partly present)
1. Tetrahydrofolate <=> 5,10-Methylenetetrahydrofolate. 5,10-Methylenetetrahydrofolate + Glycine + H2O <=> Tetrahydrofolate + L-Serine (R00945, EC 2.1.2.1). Catalysed by glycine hydroxymethyltransferase: glyA (GHH_c34630).
2. 5,10-Methylenetetrahydrofolate <=> 5,10-Methenyltetrahydrofolate. 5,10-Methylenetetrahydrofolate + NADP+ <=> 5,10-Methenyltetrahydrofolate + NADPH (R01220, EC 1.5.1.5). Catalysed by methylenetetrahydrofolate dehydrogenase (NADP+) / methenyltetrahydrofolate cyclohydrolase: folD (GHH_c24700).
3. 5,10-Methenyltetrahydrofolate <=> 10-Formyltetrahydrofolate. 5,10-Methenyltetrahydrofolate + H2O <=> 10-Formyltetrahydrofolate + H+ (R01655, EC 3.5.4.9). Catalysed by methylenetetrahydrofolate dehydrogenase (NADP+) / methenyltetrahydrofolate cyclohydrolase: folD.
4. 10-Formyltetrahydrofolate <=> Tetrahydrofolate. Reaction R00943. No gene is listed for this step.

Further reactions
  L-Cystathionine => L-Cysteine. L-Cystathionine + H2O <=> L-Cysteine + Ammonia + 2-Oxobutanoate (R01001, EC 4.4.1.1). Catalysed by cystathionine gamma-lyase / homocysteine desulfhydrase: mcc (GHH_c26140).
  Betaine aldehyde => Betaine. Betaine aldehyde + NAD+ + H2O <=> Betaine + NADH + 2 H+ (R02565, EC 1.2.1.8). Catalysed by betaine-aldehyde dehydrogenase: gbsA1 (GHH_c19810).
  Betaine aldehyde => Betaine. Betaine aldehyde + NADP+ + H2O <=> Betaine + NADPH + 2 H+ (R02566, EC 1.2.1.8). Catalysed by betaine-aldehyde dehydrogenase: gbsA1.
  L-Methionine => S-Adenosyl-L-methionine. Orthophosphate + Diphosphate + S-Adenosyl-L-methionine <=> ATP + L-Methionine + H2O (R00177, EC 2.5.1.6). Catalysed by S-adenosylmethionine synthetase: metK (GHH_c29250).
  5-Methyltetrahydrofolate <=> Tetrahydrofolate. 5-Methyltetrahydrofolate + L-Homocysteine <=> Tetrahydrofolate + L-Methionine (R00946, EC 2.1.1.13). Catalysed by 5-methyltetrahydrofolate--homocysteine methyltransferase: metH (GHH_c06650); methionine synthase / methylenetetrahydrofolate reductase (NADH): yitJ (GHH_c06660).
  Tetrahydrofolate <=> 5,10-Methylenetetrahydrofolate. [Protein]-S8-aminomethyldihydrolipoyllysine + Tetrahydrofolate <=> Dihydrolipoylprotein + 5,10-Methylenetetrahydrofolate + Ammonia (R04125, EC 2.1.2.10). Catalysed by glycine cleavage system T protein (aminomethyltransferase): gcvT (GHH_c25020).
  5,10-Methylenetetrahydrofolate <=> Dihydrofolate. dUMP + 5,10-Methylenetetrahydrofolate <=> Dihydrofolate + dTMP (R02101, EC 2.1.1.45). Catalysed by thymidylate synthase: thyB (GHH_c18200).
  Dihydrofolate <=> Tetrahydrofolate. Tetrahydrofolate + NAD+ <=> Dihydrofolate + NADH + H+ (R00936, EC 1.5.1.3). Catalysed by dihydrofolate reductase: dfrA (GHH_c18190).
  Dihydrofolate <=> Tetrahydrofolate. Tetrahydrofolate + NADP+ <=> Dihydrofolate + NADPH + H+ (R00939, EC 1.5.1.3). Catalysed by dihydrofolate reductase: dfrA.
  5,10-Methylenetetrahydrofolate => 5-Methyltetrahydrofolate. 5-Methyltetrahydrofolate + NAD+ <=> 5,10-Methylenetetrahydrofolate + NADH + H+ (R07168, EC 1.5.1.54). Catalysed by methionine synthase / methylenetetrahydrofolate reductase (NADH): yitJ.
  5,10-Methenyltetrahydrofolate => Folinic acid. Folinic acid <=> 5,10-Methenyltetrahydrofolate + H2O (R02300, EC 2.1.2.10). Catalysed by glycine cleavage system T protein (aminomethyltransferase): gcvT.
  Folinic acid => 5,10-Methenyltetrahydrofolate. ATP + Folinic acid + H+ <=> ADP + Orthophosphate + 5,10-Methenyltetrahydrofolate (R02301, EC 6.3.3.2). Catalysed by 5-formyltetrahydrofolate cyclo-ligase: yqgN (GHH_c25270).
  5,10-Methenyltetrahydrofolate => Tetrahydrofolate. 5'-Phosphoribosylglycinamide + 5,10-Methenyltetrahydrofolate + H2O <=> 5'-Phosphoribosyl-N-formylglycinamide + Tetrahydrofolate (R04326, EC 2.1.2.2). Catalysed by phosphoribosylglycinamide formyltransferase 1: purN (GHH_c03060).
  10-Formyltetrahydrofolate => Tetrahydrofolate. 10-Formyltetrahydrofolate + H2O <=> Formate + Tetrahydrofolate (R00944, EC 3.5.1.10). Catalysed by formyltetrahydrofolate deformylase: purU (GHH_c17720).
  10-Formyltetrahydrofolate <=> Tetrahydrofolate. 10-Formyltetrahydrofolate + 5'-Phosphoribosylglycinamide <=> Tetrahydrofolate + 5'-Phosphoribosyl-N-formylglycinamide (R04325, EC 2.1.2.2). Catalysed by phosphoribosylglycinamide formyltransferase 1: purN.
  10-Formyltetrahydrofolate <=> Tetrahydrofolate. 10-Formyltetrahydrofolate + 1-(5'-Phosphoribosyl)-5-amino-4-imidazolecarboxamide <=> Tetrahydrofolate + 1-(5'-Phosphoribosyl)-5-formamido-4-imidazolecarboxamide (R04560, EC 2.1.2.3). Catalysed by phosphoribosylaminoimidazolecarboxamide formyltransferase / IMP cyclohydrolase: GHH_c03070.
  Folate => Tetrahydrofolate. Tetrahydrofolate + 2 NAD+ <=> Folate + 2 NADH + 2 H+ (R00937, EC 1.5.1.3). Catalysed by dihydrofolate reductase: dfrA.
  Folate => Tetrahydrofolate. Tetrahydrofolate + 2 NADP+ <=> Folate + 2 NADPH + 2 H+ (R00940, EC 1.5.1.3). Catalysed by dihydrofolate reductase: dfrA.
  Folate <=> Dihydrofolate. Dihydrofolate + NAD+ <=> Folate + NADH + H+ (R02235, EC 1.5.1.3). Catalysed by dihydrofolate reductase: dfrA.
  Folate <=> Dihydrofolate. Dihydrofolate + NADP+ <=> Folate + NADPH + H+ (R02236, EC 1.5.1.3). Catalysed by dihydrofolate reductase: dfrA.

Other genes on the map
  gcvPA (GHH_c25010): glycine dehydrogenase subunit alpha [K00282; EC 1.4.4.2]
  gcvPB (GHH_c25000): glycine dehydrogenase subunit beta [K00283; EC 1.4.4.2]
  pdhD (GHH_c10000): dihydrolipoyl dehydrogenase [K00382; EC 1.8.1.4]
  lpdV (GHH_c24520): dihydrolipoyl dehydrogenase [K00382; EC 1.8.1.4]
  gcvH (GHH_c30790): glycine cleavage system H protein [K02437]

Modules complete in this genome
  Tetrahydrofolate biosynthesis, GTP => THF (M00126)
  Glycine cleavage system (M00621)
